Glycolysis/gluconeogenesis in Streptococcus pneumoniae P1031
Subsystem of AGORA2 Streptococcus pneumoniae P1031, a genome-scale metabolic model of Streptococcus pneumoniae P1031, version 2.01. It holds 30 reactions and 29 genes.

- H2O + Salicin 6-phosphate → 2-(Hydroxymethyl)phenol + D-Glucose 6-phosphate in the cytosol. 6-phospho-beta-glucosidase (EC 3.2.1.86), encoded by SPP_RS03630 or SPP_RS02935.
- D-Glucose 6-phosphate ⇌ beta-D-glucose 6-phosphate in the cytosol. alpha-D-Glucose 6-phosphate ketol-isomerase (EC 5.3.1.9), encoded by SPP_RS10470.
- beta-D-glucose 6-phosphate ⇌ D-Fructose 6-phosphate in the cytosol. beta-D-Glucose 6-phosphate ketol-isomerase (EC 5.3.1.9), encoded by SPP_RS10470.
- ATP + D-Fructose 6-phosphate → ADP + D-Fructose 1,6-bisphosphate + H+ in the cytosol. Phosphofructokinase (EC 2.7.1.11), encoded by 488223.4.940_22.peg.
- D-Fructose 1,6-bisphosphate ⇌ Dihydroxyacetone phosphate + Glyceraldehyde 3-phosphate in the cytosol. Fructose-Bisphosphate Aldolase (EC 4.1.2.13), encoded by 488223.4.642_5.peg.
- Dihydroxyacetone phosphate ⇌ Glyceraldehyde 3-phosphate in the cytosol. Triose-Phosphate Isomerase (EC 5.3.1.1), encoded by 488223.4.1650_45.peg.
- Glyceraldehyde 3-phosphate + H2O + NADP+ → 3-Phospho-D-glycerate + 2 H+ + NADPH in the cytosol. glyceraldehyde-3-phosphate dehydrogenase (NADP+) irreversible, encoded by SPP_RS05580.
- 3-Phospho-D-glycerate + ATP ⇌ 3-Phospho-D-glyceroyl phosphate + ADP in the cytosol. Phosphoglycerate Kinase (EC 2.7.2.3), encoded by 488223.4.542_30.peg.
- Glyceraldehyde 3-phosphate + NAD+ + phosphate ⇌ 3-Phospho-D-glyceroyl phosphate + H+ + NADH in the cytosol. Glyceraldehyde-3-Phosphate Dehydrogenase (EC 1.2.1.12, 1.2.1.59), encoded by 488223.4.2094_11.peg.
- Glyceraldehyde 3-phosphate + NADP+ + phosphate ⇌ 3-Phospho-D-glyceroyl phosphate + H+ + NADPH in the cytosol. D-Glyceraldehyde-3-phosphate:NADP+ oxidoreductase(phosphorylating) (EC 1.2.1.13, 1.2.1.59), encoded by 488223.4.1169_12.peg.
- D-Glycerate 2-phosphate ⇌ 3-Phospho-D-glycerate in the cytosol. Phosphoglycerate Mutase (EC 5.4.2.1, 5.4.2.11, 5.4.2.12), encoded by 488223.4.1738_33.peg.
- D-Glucose 6-phosphate ⇌ D-Fructose 6-phosphate in the cytosol. Glucose-6-Phosphate Isomerase (EC 5.3.1.9), encoded by 488223.4.2154_27.peg.
- D-Glucose 1-phosphate ⇌ D-Glucose 6-phosphate in the cytosol. Phosphoglucomutase (EC 5.4.2.2, 5.4.2.5, 5.4.2.8), encoded by SPP_RS07450.
- H2O + Salicin 6-phosphate → 2-(Hydroxymethyl)phenol + beta-D-glucose 6-phosphate in the cytosol. Salicin 6 phosphate glucohydrolase (EC 3.2.1.86), encoded by SPP_RS03630 or SPP_RS02935.
- Arbutin 6-phosphate + H2O → D-Glucose 6-phosphate + Hydroquinone in the cytosol. Arbutin 6-phosphate glucohydrolase (EC 3.2.1.86), encoded by SPP_RS03630 or SPP_RS02935.
- Arbutin 6-phosphate + H2O → beta-D-glucose 6-phosphate + Hydroquinone in the cytosol. Arbutin 6-phosphate glucohydrolase (EC 3.2.1.86), encoded by SPP_RS03630 or SPP_RS02935.
- Acetate + ATP + CoA → Acetyl-CoA + AMP + Diphosphate in the cytosol. Acetyl Coenzyme A Synthetase (EC 6.2.1.1), no gene assigned.
- S-Acetyldihydrolipoamide + CoA ⇌ Acetyl-CoA + dihydrolipoamide in the cytosol. pyruvate dehydrogenase (dihydrolipoamide) reversible (EC 2.3.1.12), encoded by SPP_RS05975.
- dihydrolipoamide + NAD+ → H+ + lipoamide + NADH in the cytosol. pyruvate dehydrogenase (dihydrolipoamide dehydrogenase) (EC 1.8.1.4), encoded by SPP_RS05970 or SPP_RS07915.
- Ethanol + NAD+ ⇌ Acetaldehyde + H+ + NADH in the cytosol. alcohol dehydrogenase (ethanol) (EC 1.1.1.1, 1.1.1.71), encoded by SPP_RS09165 or SPP_RS01670 or SPP_RS10165.
- 6-Phospho-beta-D-glucosyl-(1,4)-D-glucose + H2O → D-Glucose 6-phosphate + D-glucose in the cytosol. 6-phospho-beta-glucosidase (EC 3.2.1.86), encoded by SPP_RS02935 or SPP_RS03630.
- beta D-glucose ⇌ D-glucose in the cytosol. aldose 1-epimerase (glucose), reversible (EC 5.1.3.3), encoded by SPP_RS00630.
- ATP + D-glucose → ADP + D-Glucose 6-phosphate + H+ in the cytosol. Hexokinase (D-Glucose:ATP) (EC 2.7.1.1, 2.7.1.2), encoded by SPP_RS03360.
- D-Glycerate 2-phosphate ⇌ H2O + Phosphoenolpyruvate in the cytosol. Enolase (EC 4.2.1.11), encoded by 488223.4.1177_3.peg.
- ADP + H+ + Phosphoenolpyruvate → ATP + Pyruvate in the cytosol. Pyruvate Kinase (EC 2.7.1.40), encoded by 488223.4.941_36.peg.
- L-lactate + NAD+ ⇌ H+ + NADH + Pyruvate in the cytosol. L-Lactate Dehydrogenase (EC 1.1.1.27), encoded by SPP_RS06230.
- ATP + D-Fructose 1-phosphate → ADP + D-Fructose 1,6-bisphosphate + H+ in the cytosol. fructose-1-phosphate kinase (EC 2.7.1.56), encoded by SPP_RS04345 and SPP_RS06100.
- ATP + D-Glucose 1-phosphate + H+ → ADP alpha-D-glucoside(2-) + Diphosphate in the cytosol. glucose-1-phosphate adenylyltransferase (EC 2.7.7.27), encoded by SPP_RS05590 and SPP_RS05595.
- ATP + beta D-glucose → ADP + beta-D-glucose 6-phosphate + H+ in the cytosol. ATPD-glucose 6-phosphotransferase (EC 2.7.1.1), encoded by SPP_RS03360.
- ATP + D-Tagatose 6-phosphate → ADP + H+ + D-Tagatose 1,6-biphosphate in the cytosol. Phosphofructokinase (EC 2.7.1.11), encoded by (SPP_RS06100 and SPP_RS04345) or SPP_RS04445.

Genes: SPP_RS03630, SPP_RS02935, SPP_RS09165, SPP_RS01670, SPP_RS10165, SPP_RS05580, 488223.4.1177_3.peg, 488223.4.642_5.peg, SPP_RS04345, SPP_RS06100, SPP_RS10470, SPP_RS00630, 488223.4.2094_11.peg, 488223.4.1169_12.peg, SPP_RS05590, SPP_RS05595, SPP_RS03360, SPP_RS06230, SPP_RS05975, SPP_RS05970, SPP_RS07915, 488223.4.940_22.peg, SPP_RS04445, 488223.4.2154_27.peg, 488223.4.542_30.peg, 488223.4.1738_33.peg, SPP_RS07450, 488223.4.941_36.peg, 488223.4.1650_45.peg